One subsystem of Lactobacillus delbrueckii subsp. bulgaricus strain Lb1-WT (Tjmoutinho/Lactobacillus), a genome-scale metabolic model of Lactobacillus delbrueckii subsp. bulgaricus: 9 reactions and 8 genes.
The model file names no subsystems; reactions are grouped by the subsystem or pathway that their identifiers have in BiGG, VMH, KEGG or MetaCyc, so a group may be only a fragment of its pathway.

- ATP + Mevalonic acid <-> ADP + H+ + 5-phosphomevalonate in the cytosol. ATP:(R)-mevalonate 5-phosphotransferase (EC 2.7.1.36), encoded by 1585_._17_._peg_._757 or 1585_._17_._peg_._962.
- ATP + H+ + 5-phosphomevalonate <-> ADP + 5-diphosphomevalonate in the cytosol. ATP:(R)-5-phosphomevalonate phosphotransferase (EC 2.7.4.2), encoded by 1585_._17_._peg_._755.
- ATP + 5-diphosphomevalonate -> ADP + Phosphate + CO2 + Isopentenyldiphosphate in the cytosol. ATP:(R)-5-diphosphomevalonate carboxy-lyase (adding ATP; isopentenyl-diphosphate-forming) (EC 4.1.1.33), encoded by 1585_._17_._peg_._756.
- Isopentenyldiphosphate <-> DMAPP in the cytosol. Isopentenyl-diphosphate delta3-delta2-isomerase (EC 5.3.3.2), encoded by 1585_._17_._peg_._754.
- Isopentenyldiphosphate + DMAPP -> PPi + H+ + Geranyldiphosphate in the cytosol. Dimethylallyl-diphosphate:isopentenyl-diphosphate (EC 2.5.1.1), encoded by 1585_._17_._peg_._482.
- Isopentenyldiphosphate + Geranyldiphosphate -> PPi + H+ + Farnesyldiphosphate in the cytosol. Geranyl-diphosphate:isopentenyl-diphosphate geranyltrans-transferase (EC 2.5.1.10), encoded by 1585_._17_._peg_._482 or 1585_._17_._peg_._482.
- 8 Isopentenyldiphosphate + Farnesyldiphosphate <-> 8 PPi + 8 H+ + Bactoprenyl diphosphate in the cytosol. Undecaprenyl diphosphate synthase (EC 2.5.1.31), encoded by 1585_._17_._peg_._554.
- 3 Isopentenyldiphosphate + Farnesyldiphosphate -> 3 PPi + 3 H+ + all-trans-Hexaprenyl diphosphate in the cytosol. (2E,6E)-farnesyl-diphosphate:isopentenyl-diphosphate farnesyltranstransferase (adding 3 isopentenyl units) (EC 2.5.1.83), no gene assigned.
- 2 NAD + CoA + Mevalonic acid <-> 2 NADH + 2 H+ + HMG-CoA in the cytosol. (R)-Mevalonate:NAD+ oxidoreductase (CoA-acetylating) (EC 1.1.1.88), encoded by 1585_._17_._peg_._1058.

Subsystem: Terpenoid backbone biosynthesis